One subsystem of Gut microbiome atlas model msp_1457, a genome-scale metabolic model of Fenollaria massiliensis (metagenomic species pangenome msp_1457): 135 reactions.
The model file names no subsystems; reactions are grouped by the subsystem or pathway that their identifiers have in BiGG, VMH, KEGG or MetaCyc, so a group may be only a fragment of its pathway.

reaction | equation | compartment | EC | gene rule | PMID
t_Cl | Cl- [boundary] <=> Cl- [cytosol] | several | - | - | -
t_Sulfate | Sulfate [boundary] <=> Sulfate [cytosol] | several | - | - | -
t_Cu2+ | Cu2+ [boundary] <=> Cu2+ [cytosol] | several | - | - | -
t_Mg | Mg [boundary] <=> Mg [cytosol] | several | - | - | -
t_Ca2+ | Ca2+ [boundary] <=> Ca2+ [cytosol] | several | - | - | -
t_NH3 | NH3 [boundary] <=> NH3 [cytosol] | several | - | - | -
t_H2O | H2O [boundary] <=> H2O [cytosol] | several | - | - | -
t_Biomass | Biomass [boundary] <=> Biomass [cytosol] | several | - | - | -
t_D-Lactate | D-Lactate [boundary] <=> D-Lactate [cytosol] | several | - | - | -
t_Formate | Formate [boundary] <=> Formate [cytosol] | several | - | - | -
t_Nitrite | Nitrite [boundary] <=> Nitrite [cytosol] | several | - | - | -
t_Phosphate | Phosphate [boundary] <=> Phosphate [cytosol] | several | - | - | -
t_Propionate | Propionate [boundary] <=> Propionate [cytosol] | several | - | - | -
t_O2 | O2 [boundary] <=> O2 [cytosol] | several | - | - | -
t_D-Glucose | D-Glucose [boundary] <=> D-Glucose [cytosol] | several | - | - | -
t_CO2 | CO2 [boundary] <=> CO2 [cytosol] | several | - | - | -
t_Acetate | Acetate [boundary] <=> Acetate [cytosol] | several | - | - | -
t_Succinate | Succinate [boundary] <=> Succinate [cytosol] | several | - | - | -
t_H2S | H2S [boundary] <=> H2S [cytosol] | several | - | - | -
t_Fe2 | Fe2+ [boundary] <=> Fe2+ [cytosol] | several | - | - | -
t_fe3 | fe3 [boundary] <=> fe3 [cytosol] | several | - | - | -
t_Acetaldehyde | Acetaldehyde [boundary] <=> Acetaldehyde [cytosol] | several | - | - | -
t_Adenosine | Adenosine [boundary] <=> Adenosine [cytosol] | several | - | - | -
t_AMP | AMP [boundary] <=> AMP [cytosol] | several | - | - | -
t_Amylotriose | Amylotriose [boundary] <=> Amylotriose [cytosol] | several | - | - | -
t_Cytidine | Cytidine [boundary] <=> Cytidine [cytosol] | several | - | - | -
t_Cytosine | Cytosine [boundary] <=> Cytosine [cytosol] | several | - | - | -
t_DAlanine | D-Alanine [boundary] <=> D-Alanine [cytosol] | several | - | - | -
t_Deoxyadenosine | Deoxyadenosine [boundary] <=> Deoxyadenosine [cytosol] | several | - | - | -
t_Deoxyguanosine | Deoxyguanosine [boundary] <=> Deoxyguanosine [cytosol] | several | - | - | -
t_Deoxyinosine | Deoxyinosine [boundary] <=> Deoxyinosine [cytosol] | several | - | - | -
t_Deoxyuridine | Deoxyuridine [boundary] <=> Deoxyuridine [cytosol] | several | - | - | -
t_DRibose | D-Ribose [boundary] <=> D-Ribose [cytosol] | several | - | - | -
t_DSerine | D-Serine [boundary] <=> D-Serine [cytosol] | several | - | - | -
t_Glycerol | Glycerol [boundary] <=> Glycerol [cytosol] | several | - | - | -
t_GSH | GSH [boundary] <=> GSH [cytosol] | several | - | - | -
t_Guanine | Guanine [boundary] <=> Guanine [cytosol] | several | - | - | -
t_Heme | Heme [boundary] <=> Heme [cytosol] | several | - | - | -
t_Homocysteine | Homocysteine [boundary] <=> Homocysteine [cytosol] | several | - | - | -
t_HYXN | HYXN [boundary] <=> HYXN [cytosol] | several | - | - | -
t_Inosine | Inosine [boundary] <=> Inosine [cytosol] | several | - | - | -
t_LAlanine | L-Alanine [boundary] <=> L-Alanine [cytosol] | several | - | - | -
t_LArginine | L-Arginine [boundary] <=> L-Arginine [cytosol] | several | - | - | -
t_LAsparagine | L-Asparagine [boundary] <=> L-Asparagine [cytosol] | several | - | - | -
t_LAspartate | L-Aspartate [boundary] <=> L-Aspartate [cytosol] | several | - | - | -
t_LCysteine | L-Cysteine [boundary] <=> L-Cysteine [cytosol] | several | - | - | -
t_LGlutamate | L-Glutamate [boundary] <=> L-Glutamate [cytosol] | several | - | - | -
t_LGlutamine | L-Glutamine [boundary] <=> L-Glutamine [cytosol] | several | - | - | -
t_LHistidine | L-Histidine [boundary] <=> L-Histidine [cytosol] | several | - | - | -
t_LInositol | L-Inositol [boundary] <=> L-Inositol [cytosol] | several | - | - | -
t_LIsoleucine | L-Isoleucine [boundary] <=> L-Isoleucine [cytosol] | several | - | - | -
t_LLeucine | L-Leucine [boundary] <=> L-Leucine [cytosol] | several | - | - | -
t_LLysine | L-Lysine [boundary] <=> L-Lysine [cytosol] | several | - | - | -
t_LMethionine | L-Methionine [boundary] <=> L-Methionine [cytosol] | several | - | - | -
t_LPhenylalanine | L-Phenylalanine [boundary] <=> L-Phenylalanine [cytosol] | several | - | - | -
t_LThreonine | L-Threonine [boundary] <=> L-Threonine [cytosol] | several | - | - | -
t_LTryptophan | L-Tryptophan [boundary] <=> L-Tryptophan [cytosol] | several | - | - | -
t_LTyrosine | L-Tyrosine [boundary] <=> L-Tyrosine [cytosol] | several | - | - | -
t_LValine | L-Valine [boundary] <=> L-Valine [cytosol] | several | - | - | -
t_Maltose | Maltose [boundary] <=> Maltose [cytosol] | several | - | - | -
t_Niacin | Niacin [boundary] <=> Niacin [cytosol] | several | - | - | -
t_Ornithine | Ornithine [boundary] <=> Ornithine [cytosol] | several | - | - | -
t_PPi | PPi [boundary] <=> PPi [cytosol] | several | - | - | -
t_XAN | XAN [boundary] <=> XAN [cytosol] | several | - | - | -
t_5Deoxyadenosine | 5'-Deoxyadenosine [boundary] <=> 5'-Deoxyadenosine [cytosol] | several | - | - | -
t_Acetoacetate | Acetoacetate [boundary] <=> Acetoacetate [cytosol] | several | - | - | -
t_BET | BET [boundary] <=> BET [cytosol] | several | - | - | -
t_Calomide | Calomide [boundary] <=> Calomide [cytosol] | several | - | - | -
t_Citrate | Citrate [boundary] <=> Citrate [cytosol] | several | - | - | -
t_CysGly | Cys-Gly [boundary] <=> Cys-Gly [cytosol] | several | - | - | -
t_Glycine | Glycine [boundary] <=> Glycine [cytosol] | several | - | - | -
t_LProline | L-Proline [boundary] <=> L-Proline [cytosol] | several | - | - | -
t_Maltohexaose | Maltohexaose [boundary] <=> Maltohexaose [cytosol] | several | - | - | -
t_Methanol | Methanol [boundary] <=> Methanol [cytosol] | several | - | - | -
t_NAcetylDglucosamine | N-Acetyl-D-glucosamine [boundary] <=> N-Acetyl-D-glucosamine [cytosol] | several | - | - | -
t_Putrescine | Putrescine [boundary] <=> Putrescine [cytosol] | several | - | - | -
t_Riboflavin | Riboflavin [boundary] <=> Riboflavin [cytosol] | several | - | - | -
t_Salicin | Salicin [boundary] <=> Salicin [cytosol] | several | - | - | -
t_Sorbitol | Sorbitol [boundary] <=> Sorbitol [cytosol] | several | - | - | -
t_Spermidine | Spermidine [boundary] <=> Spermidine [cytosol] | several | - | - | -
t_Sucrose | Sucrose [boundary] <=> Sucrose [cytosol] | several | - | - | -
t_Taurine | Taurine [boundary] <=> Taurine [cytosol] | several | - | - | -
t_Thiamin | Thiamin [boundary] <=> Thiamin [cytosol] | several | - | - | -
t_TRHL | TRHL [boundary] <=> TRHL [cytosol] | several | - | - | -
t_Uracil | Uracil [boundary] <=> Uracil [cytosol] | several | - | - | -
t_Uridine | Uridine [boundary] <=> Uridine [cytosol] | several | - | - | -
t_Ursin | Ursin [boundary] <=> Ursin [cytosol] | several | - | - | -
t_Mn2+ | Mn2+ [boundary] <=> Mn2+ [cytosol] | several | - | - | -
t_Formaldehyde | Formaldehyde [boundary] <=> Formaldehyde [cytosol] | several | - | - | -
t_Fumarate | Fumarate [boundary] <=> Fumarate [cytosol] | several | - | - | -
t_Adenine | Adenine [boundary] <=> Adenine [cytosol] | several | - | - | -
t_Nicotinamide | Nicotinamide [boundary] <=> Nicotinamide [cytosol] | several | - | - | -
t_4-Hydroxybenzoate | 4-Hydroxybenzoate [boundary] <=> 4-Hydroxybenzoate [cytosol] | several | - | - | -
t_Co2+ | Co2+ [boundary] <=> Co2+ [cytosol] | several | - | - | -
t_D-Glutamate | D-Glutamate [boundary] <=> D-Glutamate [cytosol] | several | - | - | -
t_Nitrate | Nitrate [boundary] <=> Nitrate [cytosol] | several | - | - | -
t_Chorismate | Chorismate [boundary] <=> Chorismate [cytosol] | several | - | - | -
t_Folate | Folate [boundary] <=> Folate [cytosol] | several | - | - | -
t_N-Acetyl-D-mannosamine | N-Acetyl-D-mannosamine [boundary] <=> N-Acetyl-D-mannosamine [cytosol] | several | - | - | -
t_Siroheme | Siroheme [boundary] <=> Siroheme [cytosol] | several | - | - | -
t_Menaquinone 7 | Menaquinone 7 [boundary] <=> Menaquinone 7 [cytosol] | several | - | - | -
NADH dehydrogenase (menaquinone-7 & 4 protons) | NADH [cytosol] + 5 H+ [cytosol] + Menaquinone 7 [cytosol] => NAD [cytosol] + mql7 [cytosol] + 4 H+ [extracellularC] | several | 1.6.5.3 | - | -
NADH dehydrogenase (Menaquinone 7 & 2 protons) | NADH [cytosol] + 3 H+ [cytosol] + Menaquinone 7 [cytosol] => NAD [cytosol] + mql7 [cytosol] + 2 H+ [extracellularC] | several | - | - | -
t_2-Demethylmenaquinone 8 | 2-Demethylmenaquinone 8 [boundary] <=> 2-Demethylmenaquinone 8 [cytosol] | several | - | - | -
NADH dehydrogenase (demethylmenaquinone-8 & 3 protons) (periplasm) | NADH [cytosol] + 2-Demethylmenaquinone 8 [cytosol] + H+ [extracellularC] => NAD [cytosol] + 2-Demethylmenaquinol 8 [cytosol] | several | 1.6.5.3 | - | -
NADH dehydrogenase (demethylmenaquinone-8 & 2.8 protons) | NADH [cytosol] + 3.8 H+ [cytosol] + 2-Demethylmenaquinone 8 [cytosol] => NAD [cytosol] + 2-Demethylmenaquinol 8 [cytosol] + 2.8 H+ [extracellularC] | several | 1.6.5.3 | - | -
t_Menaquinone 8 | Menaquinone 8 [boundary] <=> Menaquinone 8 [cytosol] | several | - | - | -
NADH dehydrogenase (menaquinone-8 & 3 protons) (periplasm) | NADH [cytosol] + 4 H+ [cytosol] + Menaquinone 8 [cytosol] => NAD [cytosol] + Menaquinol 8 [cytosol] + 3 H+ [extracellularC] | several | 1.6.5.3 | - | -
NADH dehydrogenase (menaquinone-8 & 2 protons) | NADH [cytosol] + 3 H+ [cytosol] + Menaquinone 8 [cytosol] => NAD [cytosol] + Menaquinol 8 [cytosol] + 2 H+ [extracellularC] | several | 1.6.5.3 | - | -
t_Ubiquinone-8 | Ubiquinone-8 [boundary] <=> Ubiquinone-8 [cytosol] | several | - | - | -
t_2-Oxobutyrate | 2-Oxobutyrate [boundary] <=> 2-Oxobutyrate [cytosol] | several | - | - | -
t_3MOP | 3MOP [boundary] <=> 3MOP [cytosol] | several | - | - | -
t_Neu5Ac | Neu5Ac [boundary] <=> Neu5Ac [cytosol] | several | - | - | -
t_Glycerol-3-phosphate | Glycerol-3-phosphate [boundary] <=> Glycerol-3-phosphate [cytosol] | several | - | - | -
t_H+ | H+ [boundary] <=> H+ [cytosol] | several | - | - | -
t_indol | indol [boundary] <=> indol [cytosol] | several | - | - | -
t_Nicotinamide ribonucleotide | Nicotinamide ribonucleotide [boundary] <=> Nicotinamide ribonucleotide [cytosol] | several | - | - | -
t_PAN | PAN [boundary] <=> PAN [cytosol] | several | - | - | -
t_Pyridoxal phosphate | Pyridoxal phosphate [boundary] <=> Pyridoxal phosphate [cytosol] | several | - | - | -
t_Zn2+ | Zn2+ [boundary] <=> Zn2+ [cytosol] | several | - | - | -
t_meso-2,6-Diaminopimelate | meso-2,6-Diaminopimelate [boundary] <=> meso-2,6-Diaminopimelate [cytosol] | several | - | - | -
t_L-Serine | L-Serine [boundary] <=> L-Serine [cytosol] | several | - | - | -
t_D-Fructose | D-Fructose [boundary] <=> D-Fructose [cytosol] | several | - | - | -
t_L-Fucose | L-Fucose [boundary] <=> L-Fucose [cytosol] | several | - | - | -
t_Starch | Starch [boundary] <=> Starch [cytosol] | several | - | - | -
t_octanoate | octanoate [boundary] <=> octanoate [cytosol] | several | - | - | -
t_Amylose | Amylose [boundary] <=> Amylose [cytosol] | several | - | - | -
t_Isovaleric_acid | Isovaleric acid [boundary] <=> Isovaleric acid [cytosol] | several | - | - | -
t_H2O2 | H2O2 [boundary] <=> H2O2 [cytosol] | several | - | - | -
NADH dehydrogenase (ubiquinone-8 & 3 protons) (periplasm) | NADH [cytosol] + 4 H+ [cytosol] + Ubiquinone-8 [cytosol] => NAD [cytosol] + Ubiquinol-8 [cytosol] + 3 H+ [extracellularC] | several | 1.6.5.3 | - | -
NADH:ubiquinone oxidoreductase | QH2 [cytosol] => Q [cytosol] + 2 H+ [extracellularC] | several | 1.6.5.3, 1.6.99.3 | - | -
NADH dehydrogenase (ubiquinone-8 & 4 protons) | NADH [cytosol] + 5 H+ [cytosol] + Ubiquinone-8 [cytosol] => NAD [cytosol] + Ubiquinol-8 [cytosol] + 4 H+ [extracellularC] | several | 1.6.5.3 | - | -
NADH dehydrogenase (methylmenaquinone-7 & 4 protons) | NADH [cytosol] + 5 H+ [cytosol] + methylmenaquinone 7 [cytosol] => NAD [cytosol] + methymenaquinol 7 [cytosol] + 4 H+ [extracellularC] | several | 1.6.5.3 | - | -
NADH dehydrogenase (ubiquinone-8 & 3.5 protons) | NADH [cytosol] + 4.5 H+ [cytosol] + Ubiquinone-8 [cytosol] => NAD [cytosol] + Ubiquinol-8 [cytosol] + 3.5 H+ [extracellularC] | several | 1.6.5.3 | - | -
t_Sulfite | Sulfite [boundary] <=> Sulfite [cytosol] | several | - | - | -

Subsystem: Transport